AGORA2 Arcobacter butzleri RM4018: genome-scale metabolic model of Arcobacter butzleri RM4018 (version 2.01)
AGORA2 reconstructs the metabolism of human-associated microbes: drafts from KBase/ModelSEED refined with the DEMETER pipeline (Heinken et al. 2023, PMID 36658342).

The model has 1113 reactions, 1057 metabolites and 566 genes. Metabolites by compartment: cytosol 905, extracellular space 76, periplasm 76.

Subsystems (reactions, genes):
- Transport, periplasmatic: 153, 0
- Glycerophospholipid metabolism: 127, 16
- Fatty acid synthesis: 103, 6
- Exchange/demand reaction: 92, 94
- Nucleotide interconversion: 47, 26
- Cell wall biosynthesis: 44, 22
- Folate metabolism: 30, 21
- Lipopolysaccharide biosynthesis: 30, 16
- Valine, leucine, and isoleucine metabolism: 23, 14
- Methionine and cysteine metabolism: 22, 23
- Reactions with no subsystem: 22, 10
- Glycolysis/gluconeogenesis: 21, 19
- Arginine and proline metabolism: 18, 21
- Ubiquinone and other terpenoid-quinone biosynthesis: 18, 10
- Peptide metabolism: 18, 4
- Vitamin B12 metabolism: 15, 8
- Terpenoid backbone biosynthesis: 14, 7
- Citric acid cycle: 13, 13
- Vitamin B2 metabolism: 13, 16
- NAD metabolism: 13, 12
- Histidine metabolism: 13, 11
- Phenylalanine metabolism: 13, 13
- CoA synthesis: 12, 10
- Vitamin B6 metabolism: 12, 9
- Purine synthesis: 12, 12
- Glycine, serine, alanine, and threonine metabolism: 12, 12
- Propanoate metabolism: 11, 12
- Pyruvate metabolism: 11, 12
- Thiamine metabolism: 11, 10
- Pyrimidine synthesis: 11, 14
- Lysine metabolism: 9, 9
- Tryptophan metabolism: 9, 13
- Aminosugar metabolism: 8, 9
- Heme synthesis: 8, 7
- Urea cycle: 7, 7
- Alanine and aspartate metabolism: 7, 10
- Biotin metabolism: 7, 7
- Pyrimidine catabolism: 7, 4
- Glutamate metabolism: 7, 10
- Tyrosine metabolism: 6, 6
- Pentose phosphate pathway: 6, 6
- Glyoxylate and dicarboxylate metabolism: 6, 6
- Glutathione metabolism: 5, 6
- Pentose and glucuronate interconversions: 5, 5
- Sulfur metabolism: 5, 9
- Unassigned: 5, 2
- Beta-alanine metabolism: 4, 3
- Cholesterol metabolism: 4, 2
- Fructose and mannose metabolism: 4, 5
- Galactose metabolism: 3, 3
- Tetrahydrobiopterin metabolism: 3, 2
- Selenoamino acid metabolism: 3, 4
- Inositol phosphate metabolism: 3, 1
- ROS detoxification: 3, 4
- Fatty acid oxidation: 2, 3
- Nucleotide salvage pathway: 2, 2
- Drug metabolism: 2, 0
- Nucleotide sugar metabolism: 2, 3
- tRNA Charging: 2, 2
- Miscellaneous: 2, 3
- Others: 2, 3
- Aminobenzoate degradation: 1, 1
- Ascorbate and aldarate metabolism: 1, 2
- Biosynthesis of siderophore group nonribosomal peptides: 1, 2
- Taurine and hypotaurine metabolism: 1, 1
- Oxidative phosphorylation: 1, 1
- Vitamin A metabolism: 1, 1
- Lipoate metabolism: 1, 1
- Carbon fixation in photosynthetic organisms: 1, 1
- Zeatin biosynthesis: 1, 1
- Purine catabolism: 1, 1
- Bile acid synthesis: 1, 1

Biomass reaction biomass236: 0.0030965 10-Formyltetrahydrofolate + 0.0030965 2-Demethylmenaquinone 8 + 0.0030965 5-Methyltetrahydrofolate + 0.0030965 acyl carrier protein + 0.025011 Peptidoglycan polymer (n subunits) + 0.0030965 Adenosylcobalamin + 0.42793 L-alanine + 0.0030965 S-Adenosyl-L-methionine + 0.2467 L-arginine + 0.20083 L-asparagine + 0.20083 L-aspartate + 40.1102 ATP + 0.0030965 calcium(2+) + 0.0030965 Chloride + 0.010648 cardiolipin (tetraoctadecanoyl, n-C18:0) + 0.010648 cardiolipin (14-methyl-hexadecanoyl, anteiso-C17) + 0.010648 cardiolipin (15-methyl-hexadecanoyl, iso-C17) + 0.0030965 Coenzyme A + 0.0030965 Co2+ + 0.025011 core oligosaccharide lipid A + 0.084104 CTP + 0.0030965 Cu2+ + 0.076146 L-cysteine + 0.023381 dATP + 0.0086677 dCTP + 0.0086677 dGTP + DNA replication + 0.02504 dTDP-L-rhamnose + 0.023381 dTTP + 0.0030965 Flavin adenine dinucleotide oxidized + 0.0030965 Fe2+ + 0.0030965 Fe3+ + 0.21909 L-glutamine + 0.21909 L-glutamate + 0.50987 Glycine + 0.0030965 Reduced glutathione + 0.13541 GTP + 35.5403 Water + 0.079264 L-histidine + 0.2418 L-isoleucine + 0.0030965 potassium + 0.02504 KDO(2)-lipid IV(A) with laurate + 0.37539 L-leucine + 0.28544 L-lysine + 0.1278 L-methionine + 0.0030965 magnesium + 0.0030965 Mn2+ + 0.0030965 Menaquinone 8 + 0.0030965 Nicotinamide adenine dinucleotide + 0.0030965 Nicotinamide adenine dinucleotide phosphate + 0.010648 phosphatidylethanolamine (dioctadecanoyl, n-C18:0) + 0.010648 Phosphatidylethanolamine (14-methyl-hexadecanoyl, anteiso-C17) + 0.010648 Phosphatidylethanolamine (15-methyl-hexadecanoyl, iso-C17) + 0.010648 Phosphatidylglycerol (dioctadecanoyl, n-C18:0) + 0.010648 Phosphatidylglycerol (14-methyl-hexadecanoyl, anteiso-C17) + 0.010648 Phosphatidylglycerol (15-methyl-hexadecanoyl, iso-C17) + 0.15452 L-phenylalanine + 0.0030965 Protoheme + 0.18435 L-proline + Protein biosynthesis + 0.0030965 Putrescine + 0.0030965 Pyridoxal 5-phosphate + 0.0030965 Ubiquinone-8 + 0.0030965 Riboflavin + RNA transcription + 0.17946 L-serine + 0.0030965 Siroheme + 0.0030965 sulfate + 0.0030965 Spermidine + 0.0030965 5,6,7,8-Tetrahydrofolate + 0.0030965 Thiamine diphosphate + 0.21107 L-threonine + 0.047202 L-tryptophan + 0.12068 L-tyrosine + 0.025011 Undecaprenyl diphosphate + 0.090832 UTP + 0.35223 L-valine + 0.0030965 Zinc => 0.025011 Peptidoglycan polymer (n-1 subunits) + 40 ADP + 0.0030965 apoprotein + Produced biomass + 0.0030965 Cobinamide + 0.0030965 5,6-Dimethylbenzimidazole + 40 proton + 39.9969 hydrogenphosphate + 0.48462 Diphosphate